Path2Models BMID000000140693: Folate biosynthesis
Organism: Roseiflexus sp. (strain RS-1)
20 reactions and 12 genes.
The model assigns no subsystems; reactions are grouped by the KEGG pathway of their KEGG reaction, so a group may be only a fragment of its pathway. Arrows are two-way because the pipeline did not curate directions.

1. 7,8-dihydropteroate:L-glutamate ligase (ADP-forming), EC 6.3.2.12, 6.3.2.17
   H(+) + dihydrofolate(2-) + ADP + phosphate <=> ATP + L-glutamate + 7,8-dihydropteroate  (intracellular)
   Genes: RoseRS_4541 or MetaCyc_GH5Z_4594_MONOMER
   KEGG R02237

2. Tetrahydrofolyl-[Glu](n):L-glutamate gamma-ligase (ADP-forming), EC 6.3.2.17
   Tetrahydrofolyl-[Glu](n) + ATP + L-glutamate <=> Tetrahydrofolyl-[Glu](n) + ADP + phosphate  (intracellular)
   Genes: RoseRS_4541
   KEGG R04241

3. Tetrahydrofolate:L-glutamate gamma-ligase (ADP-forming), EC 6.3.2.17
   ATP + (6S)-5,6,7,8-tetrahydrofolate + L-glutamate <=> a tetrahydrofolate-glutamate + ADP + phosphate  (intracellular)
   Genes: RoseRS_4541
   KEGG R00942

4. chorismate:L-glutamine aminotransferase, EC 2.6.1.85
   chorismate(2-) + L-glutamine zwitterion <=> 4-amino-4-deoxychorismate(1-) + L-glutamate  (intracellular)
   Genes: MetaCyc_GH5Z_3521_MONOMER
   KEGG R01716

5. 4-amino-4-deoxychorismate pyruvate-lyase, EC 4.1.3.38
   H(+) + pyruvate + 4-aminobenzoate <=> 4-amino-4-deoxychorismate(1-)  (intracellular)
   KEGG R05553

6. ATP:2-amino-4-hydroxy-6-hydroxymethyl-7,8-dihydropteridine 6'-pyrophosphotransferase, EC 2.7.6.3
   H(+) + 2-Amino-4-hydroxy-6-hydroxymethyl-7,8-dihydropteridine diphosphate + AMP <=> ATP + 2-amino-6-(hydroxymethyl)-7,8-dihydropteridin-4-ol  (intracellular)
   Genes: RoseRS_2866 or MetaCyc_GH5Z_2902_MONOMER
   KEGG R03503

7. 2-amino-4-hydroxy-6-(D-erythro-1,2,3-trihydroxypropyl)-7,8-dihydropteridine glycolaldehyde-lyase, EC 4.1.2.25
   7,8-dihydroneopterin <=> glycolaldehyde + 2-amino-6-(hydroxymethyl)-7,8-dihydropteridin-4-ol  (intracellular)
   Genes: MetaCyc_GH5Z_2902_MONOMER
   KEGG R03504

8. GTP 8,9-hydrolase, EC 3.5.4.16
   H(+) + H2O + GTP <=> Formamidopyrimidine nucleoside triphosphate  (intracellular)
   Genes: RoseRS_0705
   KEGG R00428

9. formamidopyrimidine nucleoside triphosphate amidohydrolase, EC 3.5.4.16
   H2O + Formamidopyrimidine nucleoside triphosphate <=> 2 H(+) + formate + triaminopyrimidine triphosphate  (intracellular)
   Genes: RoseRS_0705
   KEGG R05046

10. 2,5-Diaminopyrimidine nucleoside triphosphate mutase, EC 3.5.4.16
   H(+) + triaminopyrimidine triphosphate <=> 2,5-Diamino-6-(5'-triphosphoryl-3',4'-trihydroxy-2'-oxopentyl)- amino-4-oxopyrimidine  (intracellular)
   Genes: RoseRS_0705
   KEGG R05048

11. 2-Amino-4-hydroxy-6-(erythro-1,2,3-trihydroxypropyl) dihydropteridine triphosphate hydrolase, EC 3.5.4.16
   H(+) + H2O + 7,8-dihydroneopterin 3'-triphosphate(4-) <=> 2,5-Diamino-6-(5'-triphosphoryl-3',4'-trihydroxy-2'-oxopentyl)- amino-4-oxopyrimidine  (intracellular)
   Genes: RoseRS_0705
   KEGG R04639

12. GTP 8,9-lyase (cyclic pyranopterin monophosphate-forming), EC 4.1.99.18
   H2O + GTP <=> diphosphate(3-) + cyclic pyranopterin monophosphate hydrate  (intracellular)
   Genes: RoseRS_0543 or RoseRS_2110
   KEGG R09394

13. R09395
   cyclic pyranopterin monophosphate hydrate + 2 a sulfur acceptor <=> Molybdopterin  (intracellular)
   Genes: RoseRS_3195
   KEGG R09395

14. R04638, EC 3.6.1.-, 3.6.1.n4
   H2O + 7,8-dihydroneopterin 3'-triphosphate(4-) <=> H(+) + diphosphate(3-) + 7,8-dihydroneopterin 3'-phosphate(2-)  (intracellular)
   KEGG R04638

15. R04621, EC 3.6.1.-
   phosphate + 7,8-dihydroneopterin <=> 7,8-dihydroneopterin 3'-phosphate(2-) + H2O  (intracellular)
   KEGG R04621

16. 7-aminomethyl-7-carbaguanine:NADP+ oxidoreductase, EC 1.7.1.13
   3 H(+) + 7-cyano-7-deazaguanine + 2 NADPH <=> 7-ammoniomethyl-7-deazaguanine + 2 NADP(+)  (intracellular)
   KEGG R07605

17. 5,6,7,8-tetrahydrofolate:NADP+ oxidoreductase, EC 1.5.1.3
   H(+) + dihydrofolate(2-) + NADPH <=> NADP(+) + (6S)-5,6,7,8-tetrahydrofolate  (intracellular)
   KEGG R00939

18. 2-Amino-4-hydroxy-6-(erythro-1,2,3-trihydroxypropyl) dihydropteridine triphosphate phosphohydrolase (alkaline optimum), EC 3.1.3.1
   3 H2O + 7,8-dihydroneopterin 3'-triphosphate(4-) <=> 2 H(+) + 3 phosphate + 7,8-dihydroneopterin  (intracellular)
   Genes: RoseRS_1990
   KEGG R04620

19. 2-amino-4-hydroxy-6-(erythro-1,2,3-trihydroxypropyl) dihydropteridine triphosphate lyase, EC 4.2.3.12
   H(+) + triphosphate(4-) + 6-pyruvoyl-5,6,7,8-tetrahydropterin <=> H(+) + 7,8-dihydroneopterin 3'-triphosphate(4-)  (intracellular)
   Genes: RoseRS_0704 or MetaCyc_GH5Z_710_MONOMER
   KEGG R04286

20. 7,8-dihydroneopterin 3'-triphosphate acetaldehyde-lyase (6-carboxy-5,6,7,8-tetrahydropterin and triphosphate-forming), EC 4.1.2.50
   H(+) + H2O + 7,8-dihydroneopterin 3'-triphosphate(4-) <=> 2 H(+) + 6-carboxy-5,6,7,8-tetrahydropterin + triphosphate(4-) + acetaldehyde  (intracellular)
   Genes: RoseRS_0704
   KEGG R09959